One subsystem of AGORA2 Escherichia coli KTE205, a genome-scale metabolic model of Escherichia coli KTE205, version 2.01: 30 reactions and 34 genes.

- D-Arabinose 5-phosphate + H2O + Phosphoenolpyruvate ⇌ 3-Deoxy-D-manno-octulosonate 8-phosphate + phosphate in the cytosol. 3-deoxy-D-manno-octulosonic-acid 8-phosphate synthease, reversible (EC 2.5.1.55), encoded by A15K_RS19130. MetaNetX MNXR3176.
- H2O + 3-Deoxy-D-manno-octulosonate 8-phosphate → 3-Deoxy-D-manno-2-octulosonate + phosphate in the cytosol. 3-deoxy-manno-octulosonate-8-phosphatase (EC 3.1.3.45), encoded by WP_000030015.1 or A15K_RS07960. MetaNetX MNXR3175.
- CTP + 3-Deoxy-D-manno-2-octulosonate → CMP-3-deoxy-D-manno-octulosonate + Diphosphate in the cytosol. 3-deoxy-manno-octulosonate cytidylyltransferase (EC 2.7.7.38), encoded by (WP_000030749.1 or WP_000011610.1 or A15K_RS20755 or A15K_RS09270) or (WP_000922441.1 or A15K_RS18115 or A15K_RS00175). MetaNetX MNXR69298.
- CMP-3-deoxy-D-manno-octulosonate + KDO-lipid IV(A) ⇌ CMP + H+ + KDO(2)-lipid IV(A) in the cytosol. 3-deoxy-D-manno-octulosonic acid transferase (EC 2.4.99.13), no gene assigned. MetaNetX MNXR3620.
- Dodecanoyl-ACP (n-C12:0ACP) + KDO(2)-lipid IV(A) → acyl carrier protein + KDO(2)-lipid IV(A) with laurate in the cytosol. Endotoxin Synthesis (lauroyl transferase) (EC 2.3.1.-), encoded by WP_001295958.1 or A15K_RS20200 or A15K_RS12615 or A15K_RS16170. MetaNetX MNXR37169.
- KDO(2)-lipid IV(A) with laurate + Myristoyl-ACP (n-C14:0ACP) → acyl carrier protein + KDO(2)-lipid (A) in the cytosol. Endotoxin Synthesis (myristoyl transferase) (EC 2.3.1.-), encoded by WP_001296141.1. MetaNetX MNXR26675.
- ADP-L-glycero-D-manno-heptose + KDO(2)-lipid (A) → ADP + H+ + heptosyl-kdo2-lipidA in the cytosol. heptosyltransferase I (LPS core synthesis) (EC 2.4.1.-), encoded by A15K_RS05825. MetaNetX MNXR2941.
- ADP-L-glycero-D-manno-heptose + heptosyl-kdo2-lipidA → ADP + H+ + heptosyl-heptosyl-kdo2-lipidA in the cytosol. heptosyltransferase II (LPS core synthesis) (EC 2.4.1.-), encoded by A15K_RS05830. MetaNetX MNXR2942.
- ATP + heptosyl-heptosyl-kdo2-lipidA → ADP + H+ + phospho-heptosyl-heptosyl-kdo2-lipidA in the cytosol. LPS heptose kinase I (LPS core synthesis) (EC 2.7.1.166), encoded by A15K_RS05790. MetaNetX MNXR69227.
- ADP-L-glycero-D-manno-heptose + phospho-heptosyl-heptosyl-kdo2-lipidA → ADP + H+ + heptosyl-phospho-heptosyl-heptosyl-kdo2-lipidA in the cytosol. heptosyltransferase III (LPS core synthesis) (EC 2.4.1.-), encoded by A15K_RS05780. MetaNetX MNXR83108.
- ATP + heptosyl-phospho-heptosyl-heptosyl-kdo2-lipidA → ADP + H+ + phospho-heptosyl-phospho-heptosyl-heptosyl-kdo2-lipidA in the cytosol. LPS heptose kinase II (LPS core synthesis) (EC 2.7.1.167), encoded by A15K_RS05805. MetaNetX MNXR69228.
- CMP-3-deoxy-D-manno-octulosonate + phospho-heptosyl-phospho-heptosyl-heptosyl-kdo2-lipidA → CMP + H+ + kdo-phospho-heptosyl-phospho-heptosyl-heptosyl-kdo2-lipidA in the cytosol. 3-deoxy-D-manno-octulosonic acid transferase III (LPS core biosynthesis) (EC 2.4.99.12), no gene assigned. MetaNetX MNXR69478.
- dTDP-L-rhamnose + kdo-phospho-heptosyl-phospho-heptosyl-heptosyl-kdo2-lipidA → dTDP + H+ + inner core oligosaccharide lipid A (E coli) in the cytosol. rhamnosyltransferase I (LPS core biosynthesis) (EC 2.4.1.-), no gene assigned. MetaNetX MNXR94267.
- inner core oligosaccharide lipid A (E coli) + UDPglucose → glucosyl-inner core oligosaccharide lipid A + H+ + UDP in the cytosol. glucosyltransferase I (LPS core synthesis) (EC 2.4.1.-), encoded by A15K_RS05785. MetaNetX MNXR94192.
- glucosyl-inner core oligosaccharide lipid A + UDPglucose → galactosyl-glucosyl-inner core oligosaccharide lipid A + H+ + UDP in the cytosol. galactosyltransferase I (LPS core synthesis) (EC 2.4.1.-), no gene assigned. MetaNetX MNXR69104.
- galactosyl-glucosyl-inner core oligosaccharide lipid A + UDPglucose → glucosyl-galactosyl-glucosyl-inner core oligosaccharide lipid A + H+ + UDP in the cytosol. glucosyltransferase II (LPS core synthesis) (EC 2.4.1.-), no gene assigned. MetaNetX MNXR69158.
- glucosyl-galactosyl-glucosyl-inner core oligosaccharide lipid A + UDPglucose → glucosyl-glucosyl-galactosyl-glucosyl-inner core oligosaccharide lipid A + H+ + UDP in the cytosol. glucosyltransferase III (LPS core synthesis) (EC 2.4.1.-), encoded by A15K_RS05810. MetaNetX MNXR69159.
- ADP-L-glycero-D-manno-heptose + glucosyl-glucosyl-galactosyl-glucosyl-inner core oligosaccharide lipid A → ADP + core oligosaccharide lipid A + H+ in the cytosol. heptosyltransferase IV (LPS core synthesis) (EC 2.4.1.56), no gene assigned. MetaNetX MNXR83109.
- CMP-3-deoxy-D-manno-octulosonate + 2,3,23-Tetrakis(beta-hydroxymyristoyl)-D-glucosaminyl-1,6-beta-D-glucosamine 1,4-bisphosphate → CMP + H+ + KDO-lipid IV(A) in the cytosol. 3-deoxy-D-manno-octulosonic acid transferase (EC 2.4.99.12), no gene assigned. MetaNetX MNXR3619.
- Sedoheptulose 7-phosphate ⇌ D-Glycero-D-manno-heptose 7-phosphate in the cytosol. sedoheptulose 7-phosphate isomerase (reversible) (EC 5.3.1.-), no gene assigned. MetaNetX MNXR19002.
- ATP + D-Glycero-D-manno-heptose 7-phosphate → ADP + D-Glycero-D-manno-heptose 1,7-bisphosphate + H+ in the cytosol. D-glycero-D-manno-heptose 7-phosphate kinase (EC 2.7.1.167, 2.7.7.70), no gene assigned. MetaNetX MNXR58824.
- D-Glycero-D-manno-heptose 1,7-bisphosphate + H2O → D-Glycero-D-manno-heptose 1-phosphate + phosphate in the cytosol. D-glycero-D-manno-heptose 1,7-bisphosphate phosphatase (EC 3.1.3.82, 3.1.3.83), encoded by A15K_RS00045 or WP_001538879.1. MetaNetX MNXR2786.
- ATP + D-Glycero-D-manno-heptose 1-phosphate + H+ → ADP-D-glycero-D-manno-heptose + Diphosphate in the cytosol. D-glycero-D-manno-hepose 1-phosphate adenyltransferase (EC 2.7.1.167, 2.7.7.70), no gene assigned. MetaNetX MNXR74523.
- ADP-D-glycero-D-manno-heptose → ADP-L-glycero-D-manno-heptose in the cytosol. ADP-D-glycero-D-manno-heptose epimerase (EC 5.1.3.20), encoded by A15K_RS05835 or WP_001309184.1. MetaNetX MNXR74422.
- dTDP-4-dehydro-6-deoxy-L-mannose(2-) + H+ + NADPH ⇌ dTDP-L-rhamnose + NADP+ in the cytosol. dTDP-4-dehydrorhamnose reductase, reversible (EC 1.1.1.133), no gene assigned. MetaNetX MNXR69950.
- H2O + UDP-3-O-(3-hydroxytetradecanoyl)-N-acetylglucosamine → Acetate + UDP-3-O-(3-hydroxytetradecanoyl)-D-glucosamine in the cytosol. UDP-3-O-acetylglucosamine deacetylase (EC 3.5.1.108), encoded by WP_000595482.1 or A15K_RS00565. MetaNetX MNXR56025.
- (R)-3-Hydroxytetradecanoyl-[acyl-carrier protein] + UDP-3-O-(3-hydroxytetradecanoyl)-D-glucosamine → acyl carrier protein + H+ + UDP-2,3-bis(3-hydroxytetradecanoyl)glucosamine in the cytosol. UDP-3-O-(3-hydroxymyristoyl)glucosamine acyltransferase (EC 2.3.1.191), encoded by A15K_RS00155. MetaNetX MNXR38093.
- 2,3-Bis(3-hydroxytetradecanoyl)-beta-D-glucosaminyl 1-phosphate + UDP-2,3-bis(3-hydroxytetradecanoyl)glucosamine → H+ + Lipid A Disaccharide + UDP in the cytosol. Lipid A disaccaride synthase (EC 2.4.1.182), encoded by A15K_RS00140 or WP_000139678.1. MetaNetX MNXR55674.
- ATP + Lipid A Disaccharide → ADP + H+ + 2,3,23-Tetrakis(beta-hydroxymyristoyl)-D-glucosaminyl-1,6-beta-D-glucosamine 1,4-bisphosphate in the cytosol. Tetraacyldisaccharide 4kinase (EC 2.7.1.130), encoded by WP_001538518.1 or A15K_RS20770. MetaNetX MNXR5010.
- H2O + UDP-2,3-bis(3-hydroxytetradecanoyl)glucosamine → 2 H+ + 2,3-Bis(3-hydroxytetradecanoyl)-beta-D-glucosaminyl 1-phosphate + UMP in the cytosol. UDP-sugar hydrolase (EC 3.6.1.45), encoded by A15K_RS22455. MetaNetX MNXR5314.

Genes: A15K_RS05835, WP_001309184.1, WP_001295958.1, A15K_RS20200, A15K_RS12615, A15K_RS16170, WP_001296141.1, A15K_RS05785, A15K_RS05810, A15K_RS00045, WP_001538879.1, A15K_RS05790, A15K_RS05805, A15K_RS05825, A15K_RS05830, A15K_RS05780, WP_000030749.1, WP_000011610.1, A15K_RS20755, A15K_RS09270, WP_000922441.1, A15K_RS18115, A15K_RS00175, WP_000030015.1, A15K_RS07960, A15K_RS19130, A15K_RS00140, WP_000139678.1, WP_001538518.1, A15K_RS20770, A15K_RS00155, WP_000595482.1, A15K_RS00565, A15K_RS22455

Subsystem: Lipopolysaccharide biosynthesis